Model Exported from COBRA Toolbox (emilpaulitz/PCM): MetaCyc:cyanide detoxification I
Organism: an organism or community that the file does not name
3 reactions.

reaction | equation | compartment | EC | gene rule | PMID
R01267: L-asparagine hydro-lyase (3-cyanoalanine-forming) | H2O, water + 3-Cyano-L-alanine + 0.447474 prot_standard => L-Asparagine | chloroplast | 3.5.5.4, 4.2.1.65 | - | -
R03524: L-cysteine hydrogen-sulfide-lyase (adding HCN) | Cysteine + Hydrogen cyanide + 0.447474 prot_standard => H+, proton + 3-Cyano-L-alanine + Hydrosulfide | chloroplast | 4.4.1.9 | - | -
R03524_REV: L-cysteine hydrogen-sulfide-lyase (adding HCN) (reversible) | H+, proton + 3-Cyano-L-alanine + Hydrosulfide + 0.447474 prot_standard => Cysteine + Hydrogen cyanide | chloroplast | 4.4.1.9 | - | -